fatty acid salvage in Oryza sativa Japonica Group
Subsystem of Os_PlantSeed_SEED_model (rtsantos3/RiceMM), a genome-scale metabolic model of Oryza sativa Japonica Group. It holds 3 reactions and 6 genes.
The model file names no subsystems; reactions are grouped by the subsystem or pathway that their identifiers have in BiGG, VMH, KEGG or MetaCyc, so a group may be only a fragment of its pathway.

1. fatty-acid--CoA ligase (decanoate), peroxisomal, EC 6.2.1.3
   ATP + CoA + Decanoate => PPi + AMP + H+ + Decanoyl-CoA  (stroma)
   Genes: LOC_Os11g06880 or LOC_Os12g07110

2. fatty-acid--CoA ligase (decanoate), peroxisomal, EC 6.2.1.3
   ATP + CoA + Decanoate => PPi + AMP + H+ + Decanoyl-CoA  (endoplasmic_Reticulum)
   Genes: LOC_Os05g04170 or LOC_Os05g25310 or LOC_Os11g06880 or LOC_Os12g07110

3. fatty-acid--CoA ligase (decanoate), peroxisomal, EC 6.2.1.3
   ATP + CoA + Decanoate => PPi + AMP + H+ + Decanoyl-CoA  (peroxisome)
   Genes: LOC_Os11g04980 or LOC_Os12g04990

Genes: LOC_Os11g06880, LOC_Os12g07110, LOC_Os05g04170, LOC_Os05g25310, LOC_Os11g04980, LOC_Os12g04990